TCA cycle in Acinetobacter baumannii strain 470.1295
Subsystem of iCN718 strain model 470.1295, a genome-scale metabolic model of Acinetobacter baumannii strain 470.1295. It holds 11 reactions and 17 genes.

- Acetyl-CoA + H2O + Oxaloacetate => Citrate + CoA + H+ in the cytosol. Citrate synthase (EC 2.3.3.1, 2.3.3.16, 2.3.3.3), encoded by ABAYE0773.
- Citrate <=> Isocitrate in the cytosol. Aconitate hydratase (EC 4.2.1.3), encoded by ABAYE1432 or ABAYE3228 or ABAYE3791.
- Isocitrate + NADP+ => 2-Oxoglutarate + CO2 + NADPH in the cytosol. Isocitrate dehydrogenase (NADP) (EC 1.1.1.42), encoded by ABAYE0980 or ABAYE0982.
- 2-Oxoglutarate + H+ + Lipoamide C8H15NOS2 => CO2 + S Succinyldihydrolipoamide C12H20NO4S2 in the cytosol. Oxoglutarate dehydrogenase (lipoamide) (EC 1.2.4.2), encoded by ABAYE0780.
- CoA + S Succinyldihydrolipoamide C12H20NO4S2 => Dihydrolipoamide C8H17NOS2 + Succinyl-CoA in the cytosol. Oxoglutarate dehydrogenase (dihydrolipoamide S-succinyltransferase) (EC 2.3.1.61), encoded by ABAYE0781.
- ATP C10H12N5O13P3 + CoA + Succinate <=> ADP C10H12N5O10P2 + Phosphate + Succinyl-CoA in the cytosol. Succinyl-CoA synthetase (ADP-forming) (EC 6.2.1.5), encoded by ABAYE0783 and ABAYE0784.
- FAD + Succinate => FADH2 + Fumarate in the cytosol. Succinate dehydrogenase (EC 1.3.5.1), encoded by ABAYE0774 and ABAYE0775 and ABAYE0776 and sdhB.
- Fumarate + Menaquinol 8 => Menaquinone 8 + Succinate in the cytosol. Fumarate reductase, encoded by ABAYE0774 and ABAYE0775 and ABAYE0776 and sdhB.
- 2-Demethylmenaquinol 8 + Fumarate => 2-Demethylmenaquinone 8 + Succinate in the cytosol. Fumarate reductase (EC 1.3.99.1), encoded by ABAYE0774 and ABAYE0775 and ABAYE0776 and sdhB.
- Fumarate + H2O <=> L-Malate in the cytosol. Fumarase (EC 4.2.1.2), encoded by ABAYE1563 or ABAYE3284.
- L-Malate + NAD+ <=> H+ + NADH + Oxaloacetate in the cytosol. Malate dehydrogenase (EC 1.1.1.299, 1.1.1.37), encoded by ABAYE0465.